De Novo Triacylglycerol Biosynthesis TG(i-17:0/18:3(9Z,12Z,15Z)/20:0) (SMP0086013, PW087032)

Organism: Caenorhabditis elegans
Category: Metabolite Pathway / Metabolic

Description:
A triglyceride (TG, triacylglycerol, TAG, or triacylglyceride) is an ester derived from glycerol and three fatty acids. Triglycerides are the main constituents of body fat in humans and other animals, as well as vegetable fat (Wikipedia). De novo biosynthesis of triglycerides is also known as the phosphatidic acid pathway. All membrane-localized enzymes are coloured dark green in the image. First, dihydroxyacetone phosphate (or glycerone phosphate) from glycolysis is used by the cytoplasmic enzyme glycerol-3-phosphate dehydrogenase [NAD(+)] to synthesize sn-glycerol 3-phosphate. Second, the mitochondrial outer membrane enzyme glycerol-3-phosphate acyltransferase esterifies an acyl-group to the sn-1 position of sn-glycerol 3-phosphate to form 1-acyl-sn-glycerol 3-phosphate (lysophosphatidic acid or LPA). The next three steps are localized to the endoplasmic reticulum membrane. The enzyme 1-acyl-sn-glycerol-3-phosphate acyltransferase converts LPA into phosphatidic acid (1,2-diacyl-sn-glycerol 3-phosphate) by esterifying an acyl-group to the sn-2 position of the glycerol backbone. Next, phosphatidate phosphatase catalyzes the conversion of phosphatidic acid into diacylglycerol. Last, the enzyme diacylglycerol O-acyltransferase synthesizes triacylglycerol from diacylglycerol and a fatty acyl-CoA.

Proteins:
Probable glycerol-3-phosphate dehydrogenase 2 (gpdh-2, P34517); O-acyltransferase (mboa-2, Q9NCE1); LiPIN (Mammalian lipodystrophy associated) homolog (lpin-1, Q9XXT5); Putative 1-acyl-sn-glycerol-3-phosphate acyltransferase acl-1 (acl-1, Q93841); Probable glycerol-3-phosphate acyltransferase, mitochondrial (acl-6, Q22949)

Metabolites:
Coenzyme A; DG(i-17:0/18:3(9Z,12Z,15Z)/0:0); Dihydroxyacetone phosphate; Eicosanoyl-CoA; Glycerol 3-phosphate; Hydrogen Ion; Isoheptadecanoyl-CoA; LPA(i-17:0/0:0); NAD; NADH; PA(i-17:0/18:3(9Z,12Z,15Z)); Phosphate; TG(i-17:0/18:3(9Z,12Z,15Z)/20:0); Water; alpha-Linolenoyl-CoA

Steps:
1. NADH + Dihydroxyacetone phosphate + Hydrogen Ion => NAD + Glycerol 3-phosphate; catalyst: Glycerol-3-phosphate dehydrogenase [NAD(+)], cytoplasmic (gpdh-2)
2. Isoheptadecanoyl-CoA + Glycerol 3-phosphate => Coenzyme A + LPA(i-17:0/0:0); catalyst: Probable glycerol-3-phosphate acyltransferase, mitochondrial (acl-6)
3. Transport: LPA(i-17:0/0:0) [Mitochondrial Outer Membrane] => LPA(i-17:0/0:0) [Endoplasmic Reticulum Membrane]
4. LPA(i-17:0/0:0) + alpha-Linolenoyl-CoA => Coenzyme A + PA(i-17:0/18:3(9Z,12Z,15Z)); catalyst: Putative 1-acyl-sn-glycerol-3-phosphate acyltransferase acl-1 (acl-1)
5. Water + PA(i-17:0/18:3(9Z,12Z,15Z)) => Phosphate + DG(i-17:0/18:3(9Z,12Z,15Z)/0:0); catalyst: LiPIN (Mammalian lipodystrophy associated) homolog (lpin-1)
6. Eicosanoyl-CoA + DG(i-17:0/18:3(9Z,12Z,15Z)/0:0) => Coenzyme A + TG(i-17:0/18:3(9Z,12Z,15Z)/20:0); catalyst: O-acyltransferase (mboa-2)

Linked pathways:
Glycolysis via Dihydroxyacetone phosphate

References:
PMID 8944226, PMID 28978773, PMID 26121959, PMID 7906398, PMID 9851916, PMID 11171173